Plant polysaccharide degradation in Enterobacter hormaechei FDAARGOS 68
Subsystem of AGORA2 Enterobacter hormaechei FDAARGOS 68, a genome-scale metabolic model of Enterobacter hormaechei FDAARGOS 68, version 2.01. It holds 4 reactions and 1 gene.

1. a-galactosidase (melibiose), EC 3.2.1.22
   H2O + Melibiose → D-Galactose + D-glucose  (cytosol)
   Genes: Enterobacter_hormaechei_FDAARGOS_68__.RAST.CDS.4203

2. a-galactosidase (stachyose), EC 3.2.1.22
   H2O + Stachyose ⇌ D-Galactose + Raffinose  (cytosol)
   Genes: Enterobacter_hormaechei_FDAARGOS_68__.RAST.CDS.4203

3. Raffinose galactohydrolase, EC 3.2.1.22
   H2O + Raffinose → D-Galactose + Sucrose  (cytosol)
   Genes: Enterobacter_hormaechei_FDAARGOS_68__.RAST.CDS.4203

4. sucrose hydrolyzing enzyme, EC 3.2.1.26
   H2O + Sucrose → D-Fructose + D-glucose  (cytosol)